Lactobacillus saerimneri DSM 16049 (Tjmoutinho/Lactobacillus): Streptomycin biosynthesis
Organism: Ligilactobacillus saerimneri DSM 16049
3 reactions and 4 genes.
The model file names no subsystems; reactions are grouped by the subsystem or pathway that their identifiers have in BiGG, VMH, KEGG or MetaCyc, so a group may be only a fragment of its pathway.

1. 1D-myo-Inositol 3-phosphate phosphohydrolase, EC 3.1.3.25
   H2O + Inositol 3-phosphate → Phosphate + L-Inositol  (cytosol)
   Genes: 1122153_._4_._peg_._1182

2. ATP:streptomycin 6-phosphotransferase, EC 2.7.1.72
   ATP + Streptomycin ⇌ ADP + Streptomycin 6-phosphate  (cytosol)
   Genes: 1122153_._4_._peg_._177 or 1122153_._4_._peg_._427

3. ATP:D-glucose 6-phosphotransferase, EC 2.7.1.1, 2.7.1.2
   ATP + D-Glucose ⇌ ADP + H+ + D-glucose-6-phosphate  (cytosol)
   Genes: 1122153_._4_._peg_._102

Genes: 1122153_._4_._peg_._1182, 1122153_._4_._peg_._177, 1122153_._4_._peg_._427, 1122153_._4_._peg_._102